Pathway: Carbon metabolism - Sinorhizobium americanum
KEGG pathway same01200
Organism: Sinorhizobium americanum (Prokaryotes > Bacteria > Alphaproteobacteria > Sinorhizobium)
Projected from a reference pathway through KEGG orthologs, so not all of it need apply to this organism.
Class: Pathway map

Carbon metabolism is the most basic aspect of life. This map presents an overall view of central carbon metabolism, where the number of carbons is shown for each compound denoted by a circle, excluding a cofactor (CoA, CoM, THF, or THMPT) that is replaced by an asterisk. The map contains carbon utilization pathways of glycolysis (map00010), pentose phosphate pathway (map00030), and citrate cycle (map00020), and six known carbon fixation pathways (map00710 and map00720) as well as some pathways of methane metabolism (map00680). The six carbon fixation pathways are: (1) reductive pentose phosphate cycle (Calvin cycle) in plants and cyanobacteria that perform oxygenic photosynthesis, (2) reductive citrate cycle in photosynthetic green sulfur bacteria and some chemolithoautotrophs, (3) 3-hydroxypropionate bi-cycle in photosynthetic green nonsulfur bacteria, two variants of 4-hydroxybutyrate pathways in Crenarchaeota called (4) hydroxypropionate-hydroxybutyrate cycle and (5) dicarboxylate-hydroxybutyrate cycle, and (6) reductive acetyl-CoA pathway in methanogenic bacteria.

## Reductive pentose phosphate cycle (Calvin cycle) (module M00165, complete in this genome)
(1) CO2 + D-Ribulose 1,5-bisphosphate => 3-Phospho-D-glycerate. D-Ribulose 1,5-bisphosphate + CO2 + H2O <=> 2 3-Phospho-D-glycerate (R00024, EC 4.1.1.39). Catalysed by ribulose-bisphosphate carboxylase large chain: cbbL (SAMCFNEI73_pC0391); ribulose-bisphosphate carboxylase small chain: cbbS (SAMCFNEI73_pC0390).
(2) 3-Phospho-D-glycerate <=> 3-Phospho-D-glyceroyl phosphate. ATP + 3-Phospho-D-glycerate <=> ADP + 3-Phospho-D-glyceroyl phosphate (R01512, EC 2.7.2.3). Catalysed by phosphoglycerate kinase: pgk (SAMCFNEI73_Ch3182).
(3) 3-Phospho-D-glyceroyl phosphate <=> D-Glyceraldehyde 3-phosphate. D-Glyceraldehyde 3-phosphate + Orthophosphate + NAD+ <=> 3-Phospho-D-glyceroyl phosphate + NADH + H+ (R01061, EC 1.2.1.12). Catalysed by glyceraldehyde 3-phosphate dehydrogenase (phosphorylating): gap (SAMCFNEI73_Ch3180).
(4) D-Glyceraldehyde 3-phosphate <=> Glycerone phosphate (R01015, EC 5.3.1.1). Catalysed by triosephosphate isomerase (TIM): tpiA (SAMCFNEI73_Ch1567).
(5) D-Glyceraldehyde 3-phosphate + Glycerone phosphate <=> D-Fructose 1,6-bisphosphate. D-Fructose 1,6-bisphosphate <=> Glycerone phosphate + D-Glyceraldehyde 3-phosphate (R01068, EC 4.1.2.13). Catalysed by fructose-bisphosphate aldolase, class I: fbaB (SAMCFNEI73_Ch3183); fructose-bisphosphate aldolase, class II: cbbA (SAMCFNEI73_pC0392), cbbA (SAMCFNEI73_pC0956).
(6) D-Fructose 1,6-bisphosphate => D-Fructose 6-phosphate. D-Fructose 1,6-bisphosphate + H2O <=> D-Fructose 6-phosphate + Orthophosphate (R00762, EC 3.1.3.11). Catalysed by fructose-1,6-bisphosphatase I: cbbF (SAMCFNEI73_pC0395).
(7) D-Fructose 6-phosphate + D-Glyceraldehyde 3-phosphate <=> D-Erythrose 4-phosphate + D-Xylulose 5-phosphate (R01067, EC 2.2.1.1). Catalysed by transketolase: cbbT (SAMCFNEI73_Ch3179), SAMCFNEI73_pA0163, SAMCFNEI73_pA0164, cbbT (SAMCFNEI73_pC0393), SAMCFNEI73_pC1938, SAMCFNEI73_pC1939.
(8) D-Erythrose 4-phosphate + Glycerone phosphate => Sedoheptulose 1,7-bisphosphate. Sedoheptulose 1,7-bisphosphate <=> Glycerone phosphate + D-Erythrose 4-phosphate (R01829, EC 4.1.2.13). Catalysed by fructose-bisphosphate aldolase, class I: fbaB; fructose-bisphosphate aldolase, class II: cbbA.
(9) From the product of step 7: D-Erythrose 4-phosphate + D-Fructose 6-phosphate <=> Sedoheptulose 7-phosphate + D-Glyceraldehyde 3-phosphate. Sedoheptulose 7-phosphate + D-Glyceraldehyde 3-phosphate <=> D-Erythrose 4-phosphate + D-Fructose 6-phosphate (R08575, EC 2.2.1.2). Catalysed by transaldolase: tal (SAMCFNEI73_Ch3485).
(10) From the product of step 8: Sedoheptulose 1,7-bisphosphate => Sedoheptulose 7-phosphate. Reaction R01845. No gene is listed for this step.
(11) Sedoheptulose 7-phosphate + D-Glyceraldehyde 3-phosphate <=> D-Ribose 5-phosphate + D-Xylulose 5-phosphate (R01641, EC 2.2.1.1). Catalysed by transketolase: cbbT, SAMCFNEI73_pA0163, SAMCFNEI73_pA0164, SAMCFNEI73_pC1938, SAMCFNEI73_pC1939.
(12) D-Ribose 5-phosphate <=> D-Ribulose 5-phosphate (R01056, EC 5.3.1.6). Catalysed by ribose 5-phosphate isomerase A: rpiA (SAMCFNEI73_Ch2080).
(13) From the product of step 11: D-Xylulose 5-phosphate <=> D-Ribulose 5-phosphate. D-Ribulose 5-phosphate <=> D-Xylulose 5-phosphate (R01529, EC 5.1.3.1). Catalysed by ribulose-phosphate 3-epimerase: cbbE (SAMCFNEI73_Ch1906), cbbE (SAMCFNEI73_pC0388).
(14) D-Ribulose 5-phosphate => D-Ribulose 1,5-bisphosphate. ATP + D-Ribulose 5-phosphate <=> ADP + D-Ribulose 1,5-bisphosphate (R01523, EC 2.7.1.19). Catalysed by phosphoribulokinase: cbbP (SAMCFNEI73_pC0394).

## Pentose phosphate pathway (Pentose phosphate cycle) (module M00004, complete in this genome)
(1) beta-D-Glucose 6-phosphate => D-Glucono-1,5-lactone 6-phosphate. beta-D-Glucose 6-phosphate + NADP+ <=> D-Glucono-1,5-lactone 6-phosphate + NADPH + H+ (R02736, EC 1.1.1.363, 1.1.1.49). Catalysed by glucose-6-phosphate 1-dehydrogenase: zwf (SAMCFNEI73_Ch0708). Alternatively: beta-D-Glucose 6-phosphate + NAD+ <=> D-Glucono-1,5-lactone 6-phosphate + NADH + H+ (R10907, EC 1.1.1.363). Catalysed by glucose-6-phosphate 1-dehydrogenase: zwf.
(2) D-Glucono-1,5-lactone 6-phosphate => 6-Phospho-D-gluconate. D-Glucono-1,5-lactone 6-phosphate + H2O <=> 6-Phospho-D-gluconate (R02035, EC 3.1.1.31). Catalysed by 6-phosphogluconolactonase: pgl (SAMCFNEI73_Ch0707); 6-phosphogluconolactonase: pgl (SAMCFNEI73_pB0482).
(3) 6-Phospho-D-gluconate => D-Ribulose 5-phosphate. 6-Phospho-D-gluconate + NADP+ <=> D-Ribulose 5-phosphate + CO2 + NADPH + H+ (R01528, EC 1.1.1.44). Catalysed by 6-phosphogluconate dehydrogenase: SAMCFNEI73_Ch2165. Alternatively: 6-Phospho-D-gluconate + NAD+ <=> D-Ribulose 5-phosphate + CO2 + NADH + H+ (R10221, EC 1.1.1.343). Catalysed by 6-phosphogluconate dehydrogenase: SAMCFNEI73_Ch2165.
(4) D-Ribulose 5-phosphate <=> D-Xylulose 5-phosphate. Reaction R01529 (cbbE), as in step 13 of module M00165.
(5) From the product of step 3: D-Ribulose 5-phosphate <=> D-Ribose 5-phosphate. Reaction R01056 (rpiA), as in step 12 of module M00165.
(6) D-Ribose 5-phosphate + D-Xylulose 5-phosphate <=> Sedoheptulose 7-phosphate + D-Glyceraldehyde 3-phosphate. Reaction R01641 (cbbT, SAMCFNEI73_pA0163, SAMCFNEI73_pA0164, SAMCFNEI73_pC1938, SAMCFNEI73_pC1939), as in step 11 of module M00165.
(7) Sedoheptulose 7-phosphate + D-Glyceraldehyde 3-phosphate <=> D-Erythrose 4-phosphate + D-Fructose 6-phosphate. Reaction R08575 (tal), as in step 9 of module M00165.
(8) D-Erythrose 4-phosphate + D-Xylulose 5-phosphate <=> D-Fructose 6-phosphate + D-Glyceraldehyde 3-phosphate. Reaction R01067 (cbbT, SAMCFNEI73_pA0163, SAMCFNEI73_pA0164, SAMCFNEI73_pC1938, SAMCFNEI73_pC1939), as in step 7 of module M00165.
(9) D-Fructose 6-phosphate <=> alpha-D-Glucose 6-phosphate. alpha-D-Glucose 6-phosphate <=> D-Fructose 6-phosphate (R13199, EC 5.3.1.9). Catalysed by glucose-6-phosphate isomerase: pgi (SAMCFNEI73_Ch0487).
(10) alpha-D-Glucose 6-phosphate <=> beta-D-Glucose 6-phosphate (R02739, EC 5.3.1.9). Catalysed by glucose-6-phosphate isomerase: pgi.

## Citrate cycle (TCA cycle, Krebs cycle) (module M00009, complete in this genome)
(1) Acetyl-CoA + Oxaloacetate <=> Citrate. Citrate + CoA <=> Acetyl-CoA + H2O + Oxaloacetate (R00351, EC 2.3.3.1). Catalysed by citrate synthase: gltA (SAMCFNEI73_Ch1640), gltA (SAMCFNEI73_pC0542).
(2) Citrate => Isocitrate. Citrate <=> cis-Aconitate + H2O (R01325, EC 4.2.1.3). Catalysed by aconitate hydratase: acnA (SAMCFNEI73_Ch3609), acnA (SAMCFNEI73_pC1870). Then: Isocitrate <=> cis-Aconitate + H2O (R01900, EC 4.2.1.3). Catalysed by aconitate hydratase: acnA. Alternatively: Citrate <=> Isocitrate (R01324, EC 4.2.1.3). Catalysed by aconitate hydratase: acnA.
(3) Isocitrate => 2-Oxoglutarate. Isocitrate + NADP+ <=> Oxalosuccinate + NADPH + H+ (R01899, EC 1.1.1.42). Catalysed by isocitrate dehydrogenase: icd (SAMCFNEI73_Ch2021). Then: Oxalosuccinate <=> 2-Oxoglutarate + CO2 (R00268, EC 1.1.1.42). Catalysed by isocitrate dehydrogenase: icd. Alternatively: Isocitrate + NADP+ <=> 2-Oxoglutarate + CO2 + NADPH + H+ (R00267, EC 1.1.1.42). Catalysed by isocitrate dehydrogenase: icd.
(4) 2-Oxoglutarate + Enzyme N6-(lipoyl)lysine => [Dihydrolipoyllysine-residue succinyltransferase] S-succinyldihydrolipoyllysine. 2-Oxoglutarate + Thiamin diphosphate <=> 3-Carboxy-1-hydroxypropyl-ThPP + CO2 (R00621, EC 1.2.4.2). Catalysed by 2-oxoglutarate dehydrogenase E1 component: sucA (SAMCFNEI73_Ch3497). Then: 3-Carboxy-1-hydroxypropyl-ThPP + Enzyme N6-(lipoyl)lysine <=> [Dihydrolipoyllysine-residue succinyltransferase] S-succinyldihydrolipoyllysine + Thiamin diphosphate (R03316, EC 1.2.4.2). Catalysed by 2-oxoglutarate dehydrogenase E1 component: sucA. Alternatively: 2-Oxoglutarate + Enzyme N6-(lipoyl)lysine <=> [Dihydrolipoyllysine-residue succinyltransferase] S-succinyldihydrolipoyllysine + CO2 (R01700, EC 1.2.4.2). Catalysed by 2-oxoglutarate dehydrogenase E1 component: sucA.
(5) [Dihydrolipoyllysine-residue succinyltransferase] S-succinyldihydrolipoyllysine => Succinyl-CoA + Enzyme N6-(dihydrolipoyl)lysine. Succinyl-CoA + Enzyme N6-(dihydrolipoyl)lysine <=> CoA + [Dihydrolipoyllysine-residue succinyltransferase] S-succinyldihydrolipoyllysine (R02570, EC 2.3.1.61). Catalysed by 2-oxoglutarate dehydrogenase E2 component (dihydrolipoamide succinyltransferase): sucB (SAMCFNEI73_Ch3496), sucB (SAMCFNEI73_pC0735).
(6) Enzyme N6-(dihydrolipoyl)lysine => Enzyme N6-(lipoyl)lysine. Enzyme N6-(dihydrolipoyl)lysine + NAD+ <=> Enzyme N6-(lipoyl)lysine + NADH + H+ (R07618, EC 1.8.1.4). Catalysed by dihydrolipoyl dehydrogenase: lpdA (SAMCFNEI73_Ch1579), lpdA (SAMCFNEI73_Ch3365), lpdA (SAMCFNEI73_Ch3492), lpdA (SAMCFNEI73_pC1613).
(7) Succinyl-CoA <=> Succinate. ATP + Succinate + CoA <=> ADP + Orthophosphate + Succinyl-CoA (R00405, EC 6.2.1.5). Catalysed by succinyl-CoA synthetase alpha subunit: sucD (SAMCFNEI73_Ch3498); succinyl-CoA synthetase beta subunit: sucC (SAMCFNEI73_Ch3499).
(8) Succinate <=> Fumarate. Quinone + Succinate <=> Hydroquinone + Fumarate (R02164, EC 1.3.5.1). Catalysed by succinate dehydrogenase flavoprotein subunit: sdhA (SAMCFNEI73_Ch3505); succinate dehydrogenase iron-sulfur subunit: sdhB (SAMCFNEI73_Ch3504); succinate dehydrogenase cytochrome b subunit: SAMCFNEI73_Ch3507; succinate dehydrogenase membrane anchor subunit: SAMCFNEI73_Ch3506.
(9) Fumarate <=> (S)-Malate. (S)-Malate <=> Fumarate + H2O (R01082, EC 4.2.1.2). Catalysed by fumarate hydratase, class II: fumC (SAMCFNEI73_Ch2084).
(10) (S)-Malate <=> Oxaloacetate. (S)-Malate + NAD+ <=> Oxaloacetate + NADH + H+ (R00342, EC 1.1.1.37). Catalysed by malate dehydrogenase: mdh (SAMCFNEI73_Ch3500).

## Glycolysis, core module involving three-carbon compounds (module M00002, complete in this genome)
(1) Glycerone phosphate <=> D-Glyceraldehyde 3-phosphate. Reaction R01015 (tpiA), as in step 4 of module M00165.
(2) D-Glyceraldehyde 3-phosphate <=> 3-Phospho-D-glyceroyl phosphate. Reaction R01061 (gap), as in step 3 of module M00165.
(3) 3-Phospho-D-glyceroyl phosphate <=> 3-Phospho-D-glycerate. Reaction R01512 (pgk), as in step 2 of module M00165.
(4) 3-Phospho-D-glycerate <=> 2-Phospho-D-glycerate. 2-Phospho-D-glycerate <=> 3-Phospho-D-glycerate (R01518, EC 5.4.2.11). Catalysed by 2,3-bisphosphoglycerate-dependent phosphoglycerate mutase: gpmA (SAMCFNEI73_Ch0202); 2,3-bisphosphoglycerate-dependent phosphoglycerate mutase: gpmB (SAMCFNEI73_Ch1732).
(5) 2-Phospho-D-glycerate <=> Phosphoenolpyruvate. 2-Phospho-D-glycerate <=> Phosphoenolpyruvate + H2O (R00658, EC 4.2.1.11). Catalysed by enolase 1/2/3: eno (SAMCFNEI73_Ch1572).
(6) Phosphoenolpyruvate => Pyruvate. ATP + Pyruvate <=> ADP + Phosphoenolpyruvate (R00200, EC 2.7.1.40). Catalysed by pyruvate kinase: pyk (SAMCFNEI73_Ch3211).

## Glyoxylate cycle (module M00012, complete in this genome)
(1) Acetyl-CoA + Oxaloacetate <=> Citrate. Reaction R00351 (gltA), as in step 1 of module M00009.
(2) Citrate => cis-Aconitate. Reaction R01325 (acnA), as in step 2 of module M00009.
(3) cis-Aconitate => Isocitrate. Reaction R01900 (acnA), as in step 2 of module M00009.
(4) Isocitrate => Glyoxylate. Isocitrate <=> Succinate + Glyoxylate (R00479, EC 4.1.3.1). Catalysed by isocitrate/methylisocitrate lyase: aceA (SAMCFNEI73_Ch0719).
(5) Acetyl-CoA + Glyoxylate => (S)-Malate. (S)-Malate + CoA <=> Acetyl-CoA + H2O + Glyoxylate (R00472, EC 2.3.3.9). Catalysed by malate synthase: glcB (SAMCFNEI73_Ch0062). Alternatively: L-Malyl-CoA <=> Acetyl-CoA + Glyoxylate (R00473, EC 4.1.3.24). Catalysed by malyl-CoA/(S)-citramalyl-CoA lyase: mcl (SAMCFNEI73_pC0656). Then: L-Malyl-CoA + H2O <=> (S)-Malate + CoA (R10612). No gene is listed for this reaction.
(6) (S)-Malate <=> Oxaloacetate. Reaction R00342 (mdh), as in step 10 of module M00009.

## Entner-Doudoroff pathway, glucose-6P => glyceraldehyde-3P + pyruvate (module M00008, complete in this genome)
(1) beta-D-Glucose 6-phosphate => D-Glucono-1,5-lactone 6-phosphate. Reaction R02736 (zwf), as in step 1 of module M00004.
(2) D-Glucono-1,5-lactone 6-phosphate => 6-Phospho-D-gluconate. Reaction R02035 (pgl), as in step 2 of module M00004.
(3) 6-Phospho-D-gluconate => 2-Dehydro-3-deoxy-6-phospho-D-gluconate. 6-Phospho-D-gluconate <=> 2-Dehydro-3-deoxy-6-phospho-D-gluconate + H2O (R02036, EC 4.2.1.12). Catalysed by phosphogluconate dehydratase: edd (SAMCFNEI73_Ch0706).
(4) 2-Dehydro-3-deoxy-6-phospho-D-gluconate <=> D-Glyceraldehyde 3-phosphate + Pyruvate (R05605, EC 4.1.2.14). Catalysed by 2-dehydro-3-deoxyphosphogluconate aldolase / (4S)-4-hydroxy-2-oxoglutarate aldolase: eda (SAMCFNEI73_Ch3310).

## Glycine cleavage system (module M00621, complete in this genome)
(1) Glycine + Lipoylprotein <=> [Protein]-S8-aminomethyldihydrolipoyllysine + CO2 (R03425, EC 1.4.4.2). Catalysed by glycine cleavage system P protein (glycine dehydrogenase): gcvP (SAMCFNEI73_Ch1933).
(2) [Protein]-S8-aminomethyldihydrolipoyllysine + Tetrahydrofolate <=> Dihydrolipoylprotein + 5,10-Methylenetetrahydrofolate + Ammonia (R04125, EC 2.1.2.10). Catalysed by glycine cleavage system T protein (aminomethyltransferase): gcvT (SAMCFNEI73_Ch1935).
(3) Dihydrolipoylprotein => Lipoylprotein. Dihydrolipoylprotein + NAD+ <=> Lipoylprotein + NADH + H+ (R03815, EC 1.8.1.4). Catalysed by dihydrolipoyl dehydrogenase: lpdA.
(4) From the substrate of step 2: Glycine + Tetrahydrofolate => Ammonia + 5,10-Methylenetetrahydrofolate. Glycine + Tetrahydrofolate + NAD+ <=> 5,10-Methylenetetrahydrofolate + Ammonia + CO2 + NADH + H+ (R01221, EC 1.4.1.27). Catalysed by glycine cleavage system P protein (glycine dehydrogenase): gcvP; dihydrolipoyl dehydrogenase: lpdA; glycine cleavage system T protein (aminomethyltransferase): gcvT; glycine cleavage system H protein: gcvH (SAMCFNEI73_Ch1934).

## Serine biosynthesis, glycerate-3P => serine (module M00020, complete in this genome)
(1) 3-Phospho-D-glycerate => 3-Phosphonooxypyruvate. 3-Phospho-D-glycerate + NAD+ <=> 3-Phosphonooxypyruvate + NADH + H+ (R01513, EC 1.1.1.95). Catalysed by D-3-phosphoglycerate dehydrogenase / 2-oxoglutarate reductase: serA (SAMCFNEI73_Ch3138), serA (SAMCFNEI73_pC1168).
(2) 3-Phosphonooxypyruvate => O-Phospho-L-serine. O-Phospho-L-serine + 2-Oxoglutarate <=> 3-Phosphonooxypyruvate + L-Glutamate (R04173, EC 2.6.1.52). Catalysed by phosphoserine aminotransferase: serC (SAMCFNEI73_Ch3139).
(3) O-Phospho-L-serine => L-Serine. O-Phospho-L-serine + H2O <=> L-Serine + Orthophosphate (R00582, EC 3.1.3.3). Catalysed by phosphoserine phosphatase: SAMCFNEI73_Ch2397.

## Propanoyl-CoA metabolism, propanoyl-CoA => succinyl-CoA (module M00741, complete in this genome)
(1) Propanoyl-CoA => (S)-Methylmalonyl-CoA. ATP + Propanoyl-CoA + HCO3- <=> ADP + Orthophosphate + (S)-Methylmalonyl-CoA (R01859, EC 6.4.1.3). Catalysed by propionyl-CoA carboxylase alpha subunit: pccA (SAMCFNEI73_pC0545); propionyl-CoA carboxylase beta subunit: pccB (SAMCFNEI73_pC0547); acetyl-CoA/propionyl-CoA/long-chain acyl-CoA carboxylase, biotin carboxylase, biotin carboxyl carrier protein: bccA (SAMCFNEI73_pC1575).
(2) (S)-Methylmalonyl-CoA => (R)-Methylmalonyl-CoA. (R)-Methylmalonyl-CoA <=> (S)-Methylmalonyl-CoA (R02765, EC 5.1.99.1). Catalysed by methylmalonyl-CoA/ethylmalonyl-CoA epimerase: SAMCFNEI73_Ch1397, SAMCFNEI73_pB0192.
(3) (R)-Methylmalonyl-CoA <=> Succinyl-CoA (R00833, EC 5.4.99.2). Catalysed by methylmalonyl-CoA mutase: bhbA (SAMCFNEI73_pB0191), bhbA (SAMCFNEI73_pC0543).

## Phosphate acetyltransferase-acetate kinase pathway, acetyl-CoA => acetate (module M00579, complete in this genome)
(1) Acetyl-CoA <=> Acetyl phosphate. Acetyl-CoA + Orthophosphate <=> CoA + Acetyl phosphate (R00230, EC 2.3.1.8). Catalysed by phosphate acetyltransferase: pta (SAMCFNEI73_Ch2304).
(2) Acetyl phosphate <=> Acetate. ATP + Acetate <=> ADP + Acetyl phosphate (R00315, EC 2.7.2.1). Catalysed by acetate kinase: ackA (SAMCFNEI73_Ch2305).

## CAM (Crassulacean acid metabolism), light (module M00169, complete in this genome)
(1) (S)-Malate <=> Pyruvate + CO2. (S)-Malate + NADP+ <=> Pyruvate + CO2 + NADPH + H+ (R00216, EC 1.1.1.40). Catalysed by malate dehydrogenase (oxaloacetate-decarboxylating)(NADP+): tme (SAMCFNEI73_Ch0404), dme (SAMCFNEI73_Ch2067).
(2) Pyruvate => Phosphoenolpyruvate. ATP + Pyruvate + Orthophosphate <=> AMP + Phosphoenolpyruvate + Diphosphate (R00206, EC 2.7.9.1). Catalysed by pyruvate, orthophosphate dikinase: ppdK (SAMCFNEI73_Ch0992).

## Ethylmalonyl pathway (module M00373, partly present)
(1) Acetyl-CoA <=> Acetoacetyl-CoA. 2 Acetyl-CoA <=> CoA + Acetoacetyl-CoA (R00238, EC 2.3.1.9). Catalysed by acetyl-CoA C-acetyltransferase: fadA (SAMCFNEI73_Ch0526), vraB (SAMCFNEI73_Ch0934), atoB (SAMCFNEI73_Ch3366), phbA (SAMCFNEI73_Ch3646).
(2) Acetoacetyl-CoA <=> (R)-3-Hydroxybutanoyl-CoA. (R)-3-Hydroxybutanoyl-CoA + NADP+ <=> Acetoacetyl-CoA + NADPH + H+ (R01977, EC 1.1.1.36). Catalysed by acetoacetyl-CoA reductase: phbB (SAMCFNEI73_Ch3645).
(3) (R)-3-Hydroxybutanoyl-CoA <=> Crotonoyl-CoA. Reaction R03027. No gene is listed for this step.
(4) Crotonoyl-CoA => (2S)-Ethylmalonyl-CoA. Reaction R09291. No gene is listed for this step.
(5) (2S)-Ethylmalonyl-CoA <=> (2R)-Ethylmalonyl-CoA (R09979, EC 5.1.99.1). Catalysed by methylmalonyl-CoA/ethylmalonyl-CoA epimerase: SAMCFNEI73_Ch1397, SAMCFNEI73_pB0192.
(6) (2R)-Ethylmalonyl-CoA => (2S)-Methylsuccinyl-CoA. Reaction R09292. No gene is listed for this step.
(7) (2S)-Methylsuccinyl-CoA => 2-Methylfumaryl-CoA. Reaction R09293. No gene is listed for this step.
(8) 2-Methylfumaryl-CoA <=> L-erythro-3-Methylmalyl-CoA. Reaction R05076. No gene is listed for this step.
(9) L-erythro-3-Methylmalyl-CoA <=> Propanoyl-CoA + Glyoxylate. Propanoyl-CoA + Glyoxylate <=> L-erythro-3-Methylmalyl-CoA (R00934, EC 4.1.3.24). Catalysed by malyl-CoA/(S)-citramalyl-CoA lyase: mcl.
(10) Glyoxylate <=> L-Malyl-CoA. Reaction R00473 (mcl), as in step 5 of module M00012.
(11) L-Malyl-CoA => (S)-Malate. Reaction R10612. No gene is listed for this step.
(12) From the product of step 9: Propanoyl-CoA => (S)-Methylmalonyl-CoA. Reaction R01859 (pccA, pccB, bccA), as in step 1 of module M00741.
(13) (S)-Methylmalonyl-CoA => (R)-Methylmalonyl-CoA. Reaction R02765 (SAMCFNEI73_Ch1397, SAMCFNEI73_pB0192), as in step 2 of module M00741.
(14) (R)-Methylmalonyl-CoA => Succinyl-CoA. Reaction R00833 (bhbA), as in step 3 of module M00741.

## Formaldehyde assimilation, serine pathway (module M00346, partly present)
(1) Glycine => L-Serine. 5,10-Methylenetetrahydrofolate + Glycine + H2O <=> Tetrahydrofolate + L-Serine (R00945, EC 2.1.2.1). Catalysed by glycine hydroxymethyltransferase: glyA (SAMCFNEI73_Ch1277).
(2) L-Serine => Hydroxypyruvate. L-Serine + Glyoxylate <=> Hydroxypyruvate + Glycine (R00588, EC 2.6.1.45). Catalysed by alanine-glyoxylate transaminase / serine-glyoxylate transaminase / serine-pyruvate transaminase: sgaA (SAMCFNEI73_pC0655), sgaA (SAMCFNEI73_pC1570).
(3) Hydroxypyruvate => D-Glycerate. Reaction R01388. No gene is listed for this step.
(4) D-Glycerate => 2-Phospho-D-glycerate. D-Glycerate + ATP <=> 2-Phospho-D-glycerate + ADP (R08572, EC 2.7.1.165). Catalysed by glycerate 2-kinase: ttuD (SAMCFNEI73_Ch3692), SAMCFNEI73_pC0355, ttuD (SAMCFNEI73_pC0603).
(5) 2-Phospho-D-glycerate <=> Phosphoenolpyruvate. Reaction R00658 (eno), as in step 5 of module M00002.
(6) Phosphoenolpyruvate => Oxaloacetate. Reaction R00345. No gene is listed for this step.
(7) Oxaloacetate <=> (S)-Malate. Reaction R00342 (mdh), as in step 10 of module M00009.
(8) (S)-Malate => L-Malyl-CoA. ATP + (S)-Malate + CoA <=> ADP + Orthophosphate + L-Malyl-CoA (R01256, EC 6.2.1.9). Catalysed by malate-CoA ligase subunit alpha: mtkB (SAMCFNEI73_pC0658); malate-CoA ligase subunit beta: mtkA (SAMCFNEI73_pC0657).
(9) L-Malyl-CoA <=> Glyoxylate. Reaction R00473 (mcl), as in step 5 of module M00012.
(10) Glyoxylate => Glycine. Reaction R00588 (sgaA), as in step 2 of module M00346.

## Photorespiration (module M00532, partly present)
(1) D-Ribulose 1,5-bisphosphate => 2-Phosphoglycolate + 3-Phospho-D-glycerate. D-Ribulose 1,5-bisphosphate + Oxygen <=> 3-Phospho-D-glycerate + 2-Phosphoglycolate (R03140, EC 4.1.1.39). Catalysed by ribulose-bisphosphate carboxylase large chain: cbbL; ribulose-bisphosphate carboxylase small chain: cbbS.
(2) 2-Phosphoglycolate => Glycolate. Reaction R01334. No gene is listed for this step.
(3) Glycolate + Oxygen => Glyoxylate + Hydrogen peroxide. Reaction R00475. No gene is listed for this step.
(4) Hydrogen peroxide => Oxygen. 2 Hydrogen peroxide <=> Oxygen + 2 H2O (R00009, EC 1.11.1.6). Catalysed by catalase: katE (SAMCFNEI73_pC0693).
(5) From the product of step 3: Glyoxylate + L-Glutamate => 2-Oxoglutarate + Glycine. Glycine + 2-Oxoglutarate <=> Glyoxylate + L-Glutamate (R00372, EC 2.6.1.44). Catalysed by alanine-glyoxylate transaminase / serine-glyoxylate transaminase / serine-pyruvate transaminase: sgaA.
  Alternative to step 5: Glyoxylate => Glycine. L-Alanine + Glyoxylate <=> Pyruvate + Glycine (R00369, EC 2.6.1.44). Catalysed by alanine-glyoxylate transaminase / serine-glyoxylate transaminase / serine-pyruvate transaminase: sgaA.
(6) Glycine => L-Serine. Reaction R00945 (glyA), as in step 1 of module M00346.
(7) L-Serine + Glyoxylate => Hydroxypyruvate + Glycine. Reaction R00588 (sgaA), as in step 2 of module M00346.
(8) Hydroxypyruvate => D-Glycerate. Reaction R01388 or R01392. No gene is listed for this step.
(9) D-Glycerate => 3-Phospho-D-glycerate. Reaction R01514. No gene is listed for this step.
(10) From the product of step 7: Glycine => Ammonia. Reaction R01221 (gcvP, lpdA, gcvT, gcvH), as in step 4 of module M00621.

## Further reactions
  Acetyl-CoA => Malonyl-CoA. ATP + Acetyl-CoA + HCO3- <=> ADP + Orthophosphate + Malonyl-CoA (R00742, EC 6.4.1.2). Catalysed by acetyl-CoA carboxylase, biotin carboxylase subunit: accC (SAMCFNEI73_Ch1440), accC (SAMCFNEI73_pC1373); acetyl-CoA carboxylase carboxyl transferase subunit alpha: accA (SAMCFNEI73_Ch3050); acetyl-CoA carboxylase carboxyl transferase subunit beta: accD (SAMCFNEI73_Ch0032); acetyl-CoA carboxylase biotin carboxyl carrier protein: accB (SAMCFNEI73_Ch1441), accB (SAMCFNEI73_pC1374); acetyl-CoA/propionyl-CoA/long-chain acyl-CoA carboxylase, biotin carboxylase, biotin carboxyl carrier protein: bccA.
  3-Hydroxypropionyl-CoA => Propenoyl-CoA. 3-Hydroxypropionyl-CoA <=> Propenoyl-CoA + H2O (R03045, EC 4.2.1.17). Catalysed by 3-hydroxyacyl-CoA dehydrogenase / enoyl-CoA hydratase / 3-hydroxybutyryl-CoA epimerase: fadB (SAMCFNEI73_Ch0525).
  (3S)-Citramalyl-CoA <=> Acetyl-CoA + Pyruvate (R00237, EC 4.1.3.25). Catalysed by malyl-CoA/(S)-citramalyl-CoA lyase: mcl.
  Crotonoyl-CoA <=> (S)-3-Hydroxybutanoyl-CoA. (S)-3-Hydroxybutanoyl-CoA <=> Crotonoyl-CoA + H2O (R03026, EC 4.2.1.150, 4.2.1.17). Catalysed by short-chain-enoyl-CoA hydratase: SAMCFNEI73_Ch3680; 3-hydroxyacyl-CoA dehydrogenase / enoyl-CoA hydratase / 3-hydroxybutyryl-CoA epimerase: fadB.
  (S)-3-Hydroxybutanoyl-CoA <=> Acetoacetyl-CoA. (S)-3-Hydroxybutanoyl-CoA + NAD+ <=> Acetoacetyl-CoA + NADH + H+ (R01975, EC 1.1.1.35). Catalysed by 3-hydroxyacyl-CoA dehydrogenase / enoyl-CoA hydratase / 3-hydroxybutyryl-CoA epimerase: fadB; 3-hydroxyacyl-CoA dehydrogenase: SAMCFNEI73_Ch2908.
  Pyruvate => Oxaloacetate. ATP + Pyruvate + HCO3- <=> ADP + Orthophosphate + Oxaloacetate (R00344, EC 6.4.1.1). Catalysed by pyruvate carboxylase: pyc (SAMCFNEI73_Ch3661), pyc (SAMCFNEI73_pB0457).
  alpha-D-Glucose => alpha-D-Glucose 6-phosphate. ATP + alpha-D-Glucose <=> ADP + alpha-D-Glucose 6-phosphate (R01786, EC 2.7.1.2). Catalysed by glucokinase: glk (SAMCFNEI73_Ch0205).
  Acetate => Acetyl-CoA. ATP + Acetate + CoA <=> AMP + Diphosphate + Acetyl-CoA (R00235, EC 6.2.1.1). Catalysed by acetyl-CoA synthetase: SAMCFNEI73_Ch3002, acsA (SAMCFNEI73_Ch3712), acsA (SAMCFNEI73_pB0360).
  Formate + Tetrahydrofolate => 10-Formyltetrahydrofolate. Tetrahydrofolate + Formate + ATP <=> ADP + Orthophosphate + 10-Formyltetrahydrofolate (R00943, EC 6.3.4.3). Catalysed by formate--tetrahydrofolate ligase: fhs (SAMCFNEI73_Ch2688).
  10-Formyltetrahydrofolate => 5,10-Methenyltetrahydrofolate. 5,10-Methenyltetrahydrofolate + H2O <=> 10-Formyltetrahydrofolate + H+ (R01655, EC 3.5.4.9). Catalysed by methylenetetrahydrofolate dehydrogenase (NADP+) / methenyltetrahydrofolate cyclohydrolase: folD (SAMCFNEI73_Ch0698), SAMCFNEI73_pC1015.
  5,10-Methenyltetrahydrofolate => 5,10-Methylenetetrahydrofolate. 5,10-Methylenetetrahydrofolate + NADP+ <=> 5,10-Methenyltetrahydrofolate + NADPH (R01220, EC 1.5.1.5). Catalysed by methylenetetrahydrofolate dehydrogenase (NADP+) / methenyltetrahydrofolate cyclohydrolase: folD, SAMCFNEI73_pC1015.
  5,10-Methylenetetrahydrofolate => 5-Methyltetrahydrofolate. 5-Methyltetrahydrofolate + NAD+ <=> 5,10-Methylenetetrahydrofolate + NADH + H+ (R07168, EC 1.5.1.54). Catalysed by methylenetetrahydrofolate reductase (NADH): SAMCFNEI73_Ch2223, metF (SAMCFNEI73_Ch2487).
  3-Oxopropanoate => Acetyl-CoA. 3-Oxopropanoate + CoA + NAD+ <=> Acetyl-CoA + CO2 + NADH + H+ (R00705, EC 1.2.1.18, 1.2.1.27). Catalysed by malonate-semialdehyde dehydrogenase (acetylating) / methylmalonate-semialdehyde dehydrogenase: mmsA (SAMCFNEI73_Ch0755).
  3-Oxopropanoate => Acetyl-CoA. 3-Oxopropanoate + CoA + NADP+ <=> Acetyl-CoA + CO2 + NADPH + H+ (R00706, EC 1.2.1.18). Catalysed by malonate-semialdehyde dehydrogenase (acetylating) / methylmalonate-semialdehyde dehydrogenase: mmsA.
  Trimethylamine => 2-(Methylthio)ethanesulfonate. Trimethylamine + Coenzyme M <=> 2-(Methylthio)ethanesulfonate + Dimethylamine (R09124, EC 2.1.1.250). Catalysed by trimethylamine---corrinoid protein Co-methyltransferase: mttB (SAMCFNEI73_Ch0610), mttB (SAMCFNEI73_Ch0854), mttB (SAMCFNEI73_Ch2214), mttB (SAMCFNEI73_Ch2542).
  2-Dehydro-3-deoxy-D-gluconate => 2-Dehydro-3-deoxy-6-phospho-D-gluconate. ATP + 2-Dehydro-3-deoxy-D-gluconate <=> ADP + 2-Dehydro-3-deoxy-6-phospho-D-gluconate (R01541, EC 2.7.1.45). Catalysed by 2-dehydro-3-deoxygluconokinase: kdgK (SAMCFNEI73_Ch2706).
  Oxaloacetate => Phosphoenolpyruvate. ATP + Oxaloacetate <=> ADP + Phosphoenolpyruvate + CO2 (R00341, EC 4.1.1.49). Catalysed by phosphoenolpyruvate carboxykinase (ATP): pckA (SAMCFNEI73_Ch0046).
  L-Serine => O-Acetyl-L-serine. L-Serine + Acetyl-CoA <=> O-Acetyl-L-serine + CoA (R00586, EC 2.3.1.30). Catalysed by serine O-acetyltransferase: cysE (SAMCFNEI73_Ch1614).
  D-Ribose 5-phosphate <=> 5-Phospho-alpha-D-ribose 1-diphosphate. ATP + D-Ribose 5-phosphate <=> AMP + 5-Phospho-alpha-D-ribose 1-diphosphate (R01049, EC 2.7.6.1). Catalysed by ribose-phosphate pyrophosphokinase: prsA (SAMCFNEI73_Ch2647).
  (Z)-But-2-ene-1,2,3-tricarboxylate <=> (2S,3R)-3-Hydroxybutane-1,2,3-tricarboxylate. (2S,3R)-3-Hydroxybutane-1,2,3-tricarboxylate <=> (Z)-But-2-ene-1,2,3-tricarboxylate + H2O (R04425, EC 4.2.1.99). Catalysed by aconitate hydratase A / 2-methylisocitrate dehydratase: acnA.
  Pyruvate => Acetyl-CoA. Pyruvate + CoA + NAD+ <=> Acetyl-CoA + CO2 + NADH + H+ (R00209, EC 1.2.1.104). Catalysed by pyruvate dehydrogenase E1 component subunit alpha: pdhA (SAMCFNEI73_Ch1574); pyruvate dehydrogenase E1 component subunit beta: pdhB (SAMCFNEI73_Ch1575); pyruvate dehydrogenase E1 component: SAMCFNEI73_pA0087; dihydrolipoyl dehydrogenase: lpdA; pyruvate dehydrogenase E2 component (dihydrolipoyllysine-residue acetyltransferase): pdhC (SAMCFNEI73_Ch1576), acoC (SAMCFNEI73_pC1592), SAMCFNEI73_pC1605, acoC (SAMCFNEI73_pC1614).
  (S)-3-Hydroxybutanoyl-CoA <=> Acetoacetyl-CoA. (S)-3-Hydroxybutanoyl-CoA + NADP+ <=> Acetoacetyl-CoA + NADPH + H+ (R01976, EC 1.1.1.157). Catalysed by 3-hydroxybutyryl-CoA dehydrogenase: hbdA (SAMCFNEI73_Ch3016).
  2-Oxoglutarate => Succinyl-CoA. 2-Oxoglutarate + CoA + NAD+ <=> Succinyl-CoA + CO2 + NADH + H+ (R08549, EC 1.2.1.105). Catalysed by 2-oxoglutarate dehydrogenase E1 component: sucA; dihydrolipoyl dehydrogenase: lpdA; 2-oxoglutarate dehydrogenase E2 component (dihydrolipoamide succinyltransferase): sucB.
  alpha-D-Glucose 6-phosphate <=> beta-D-Fructose 6-phosphate (R02740, EC 5.3.1.9). Catalysed by glucose-6-phosphate isomerase: pgi.
  L-Serine => Ammonia + Pyruvate. L-Serine <=> Pyruvate + Ammonia (R00220, EC 4.3.1.17, 4.3.1.19). Catalysed by L-serine dehydratase: sdaA (SAMCFNEI73_Ch1536); threonine dehydratase: ilvA (SAMCFNEI73_Ch1774), tdcB (SAMCFNEI73_pC0887), SAMCFNEI73_pC1584, SAMCFNEI73_pC1837.
  Formate => CO2. Formate + NAD+ <=> H+ + CO2 + NADH (R00519, EC 1.17.1.9). Catalysed by formate dehydrogenase major subunit: fdsA (SAMCFNEI73_Ch3454); formate dehydrogenase iron-sulfur subunit: fdsB (SAMCFNEI73_Ch3455); formate dehydrogenase subunit delta: fdsD (SAMCFNEI73_Ch3452); formate dehydrogenase subunit gamma: fdsG (SAMCFNEI73_Ch3456).
  D-Gluconic acid => 6-Phospho-D-gluconate. ATP + D-Gluconic acid <=> ADP + 6-Phospho-D-gluconate (R01737, EC 2.7.1.12). Catalysed by gluconokinase: idnK (SAMCFNEI73_pC0280).
  Formaldehyde => Formate. S-Formylglutathione + H2O <=> Formate + Glutathione (R00527, EC 3.1.2.12). Catalysed by S-formylglutathione hydrolase: fghA (SAMCFNEI73_Ch1514), fghA (SAMCFNEI73_pC0375).
  Formaldehyde => Formate. Glutathione + Formaldehyde <=> S-(Hydroxymethyl)glutathione (R06982, EC 4.4.1.22). Catalysed by S-(hydroxymethyl)glutathione synthase: gfa (SAMCFNEI73_Ch0088).
  Formaldehyde => Formate. S-(Hydroxymethyl)glutathione + NAD+ <=> S-Formylglutathione + NADH + H+ (R06983, EC 1.1.1.284). Catalysed by S-(hydroxymethyl)glutathione dehydrogenase / alcohol dehydrogenase: adhI (SAMCFNEI73_Ch0089), adhI (SAMCFNEI73_Ch0753), adhI (SAMCFNEI73_Ch1517), adhI (SAMCFNEI73_pC0374).
  D-Glucono-1,5-lactone => D-Gluconic acid. D-Glucono-1,5-lactone + H2O <=> D-Gluconic acid (R01519, EC 3.1.1.17). Catalysed by gluconolactonase: gnl (SAMCFNEI73_pC0284).

## Modules complete in this genome
  Serine biosynthesis, glycerate-3P => serine (M00020)
  Cysteine biosynthesis, serine => cysteine (M00021)
  Citrate cycle, first carbon oxidation, oxaloacetate => 2-oxoglutarate (M00010)
  Citrate cycle, second carbon oxidation, 2-oxoglutarate => oxaloacetate (M00011)
  Glyoxylate cycle (M00012)
  Glycolysis, core module involving three-carbon compounds (M00002)
  Pentose phosphate pathway (Pentose phosphate cycle) (M00004)
  PRPP biosynthesis, ribose-5P => PRPP (M00005)
  Pentose phosphate pathway, oxidative phase, glucose-6P => ribulose-5P (M00006)
  Pentose phosphate pathway, non-oxidative phase, fructose-6P => ribose-5P (M00007)
  Entner-Doudoroff pathway, glucose-6P => glyceraldehyde-3P + pyruvate (M00008)
  Citrate cycle (TCA cycle, Krebs cycle) (M00009)
  Propanoyl-CoA metabolism, propanoyl-CoA => succinyl-CoA (M00741)
  Glycine cleavage system (M00621)
  Phosphate acetyltransferase-acetate kinase pathway, acetyl-CoA => acetate (M00579)
  Pyruvate oxidation, pyruvate => acetyl-CoA (M00307)
  Reductive pentose phosphate cycle (Calvin cycle) (M00165)
  CAM (Crassulacean acid metabolism), light (M00169)
